Chlorocyclohexane and chlorobenzene degradation in Neisseria meningitidis FAM18
Subsystem of 272831.7 (emmamglass/PATHGENN), a genome-scale metabolic model of Neisseria meningitidis FAM18. It holds 5 reactions and 2 genes.
The model file names no subsystems; reactions are grouped by the subsystem or pathway that their identifiers have in BiGG, VMH, KEGG or MetaCyc, so a group may be only a fragment of its pathway.
Gene identifiers with a prefix, such as xba:C7S18_18470, appear to be sequence matches in KEGG and can belong to other species.

reaction | equation | compartment | EC | gene rule | PMID
rxn38509_c: 4-carboxymethylenebut-2-en-4-olide lactonohydrolase | trans-4-Carboxymethylenebut-2-en-4-olide + H2O <-> Maleylacetate + H+ | cytosol | 3.1.1.45 | xba:C7S18_18470 or aua:M673_10040 | -
rxn38059_c: 4-Carboxymethylenebut-2-en-4-olide lactonohydrolase | 4-Carboxymethylenebut-2-en-4-olide + H2O <-> H+ + Maleylacetate | cytosol | 3.1.1.45 | xba:C7S18_18470 or aua:M673_10040 | -
rxn04650_c: 4-carboxymethylenebut-2-en-4-olide lactonohydrolase | 2,5-Dichloro-carboxymethylenebut-2-en-4-olide + H2O -> 2,5-Dichloro-4-oxohex-2-enedioate + H+ | cytosol | 3.1.1.45 | xba:C7S18_18470 or aua:M673_10040 | -
rxn15998_c: 2,3,5-trichlorodienelactone lactonohydrolase | 2,3,5-Trichlorodienelactone + H2O -> 2,3,5-Trichloromaleylacetate + H+ | cytosol | 3.1.1.45 | xba:C7S18_18470 or aua:M673_10040 | -
rxn03800_c: Protoanemonin lactonohydrolase | Protoanemonin + H2O <-> cis-Acetylacrylate + H+ | cytosol | 3.1.1.45 | xba:C7S18_18470 or aua:M673_10040 | -

Genes: xba:C7S18_18470, aua:M673_10040